A KEGG organism pathway
Organism: Calothrix sp. NIES-3974 (Prokaryotes > Bacteria > Cyanobacteriota > Calothrix)
Projected from a reference pathway through KEGG orthologs, so not all of it need apply to this organism.

Genes:
* NIES3974_16770: DNA-directed RNA polymerase, beta subunit RpoB [K03043; EC 2.7.7.6]
* rpoC1 (NIES3974_16790): RNA polymerase gamma subunit [K03046; EC 2.7.7.6]
* NIES3974_16800: DNA-directed RNA polymerase subunit beta' [K03046; EC 2.7.7.6]
* NIES3974_06360: DNA-directed RNA polymerase, alpha subunit RpoA [K03040; EC 2.7.7.6]
* NIES3974_44090: hypothetical protein [K03060; EC 2.7.7.6]

The pathway described above: RNA polymerase - Calothrix sp. NIES-3974
KEGG pathway cals03020
Class: Genetic Information Processing > Transcription
